pseudomodel (karthik1290/Metrec): Adaptation, Protection
Organism: Pseudomonas aeruginosa PAO1
4 reactions and 5 genes.

1. arsenate reductase (ARSNR)
   Arsenate + glutaredoxin (reduced) ⇌ Arsenite + glutaredoxin (disulfide)  (cytoplasm or cytosol)
   Genes: PA0950

2. beta-lactamase (BLACT), EC 3.5.2.6
   H2O + Penicillin ⇌ H+ + Penicilloic acid  (cytoplasm or cytosol)
   Genes: ampC

3. superoxide dismutase (SOD), EC 1.15.1.1
   2 H+ + 2 Superoxide → O2 + Hydrogen peroxide  (cytoplasm or cytosol)
   Genes: sodM or sodB

4. thiosulfate sulfurtransferase (TSULST), EC 2.8.1.1
   cyanide + Thiosulfate → H+ + Sulfite + Thiocyanate  (cytoplasm or cytosol)
   Genes: rhdA